# DNA replication - Pseudomonas sp. DY-1
KEGG pathway psdy03030
Organism: Pseudomonas sp. DY-1 (Prokaryotes > Bacteria > other Gammaproteobacteria > Pseudomonas)
Derived from the reference map by orthology, which does not show that the pathway is active here.
Only part of this genome's gene assignments is listed here.
Class: Genetic Information Processing > Replication and repair

A complex network of interacting proteins and enzymes is required for DNA replication. Generally, DNA replication follows a multistep enzymatic pathway. At the DNA replication fork, a DNA helicase (DnaB or MCM complex) precedes the DNA synthetic machinery and unwinds the duplex parental DNA in cooperation with the SSB or RPA. On the leading strand, replication occurs continuously in a 5 to 3 direction, whereas on the lagging strand, DNA replication occurs discontinuously by synthesis and joining of short Okazaki fragments. In prokaryotes, the leading strand replication apparatus consists of a DNA polymerase (pol III core), a sliding clamp (beta), and a clamp loader (gamma delta complex). The DNA primase (DnaG) is needed to form RNA primers. Normally, during replication of the lagging-strand DNA template, an RNA primer is removed either by an RNase H or by the 5 to 3 exonuclease activity of DNA pol I, and the DNA ligase joins the Okazaki fragments. In eukaryotes, three DNA polymerases (alpha, delta, and epsilon) have been identified. DNA primase forms a permanent complex with DNA polymerase alpha. PCNA and RFC function as a clamp and a clamp loader. FEN 1 and RNase H1 remove the RNA from the Okazaki fragments and DNA ligase I joins the DNA.

Genes:
  polA (D6Z43_19755): DNA polymerase I [K02335; EC 2.7.7.7]
  D6Z43_26050: DNA polymerase III subunit alpha [K02337; EC 2.7.7.7]
